A KEGG organism pathway
Organism: Enterococcus faecium ATCC 8459 = NRRL B-2354 (Prokaryotes > Bacteria > Bacilli > Enterococcus)
Derived from the reference map by orthology, which does not show that the pathway is active here.

Reaction sequence 1 (genes listed for only part of it):
1. Ammonia => L-Glutamine. ATP + L-Glutamate + Ammonia <=> ADP + Orthophosphate + L-Glutamine (R00253, EC 6.3.1.2). Catalysed by glutamine synthetase: M7W_2180.
2. L-Glutamine => Carbamoyl phosphate. 2 ATP + L-Glutamine + HCO3- + H2O <=> 2 ADP + Orthophosphate + L-Glutamate + Carbamoyl phosphate (R00575, EC 6.3.5.5). Catalysed by carbamoyl-phosphate synthase large subunit: M7W_1861; carbamoyl-phosphate synthase small subunit: M7W_1860.
3. Carbamoyl phosphate => L-Citrulline. Carbamoyl phosphate + L-Ornithine <=> Orthophosphate + L-Citrulline (R01398, EC 2.1.3.3). Catalysed by ornithine carbamoyltransferase: M7W_1181.
4. L-Citrulline => N-(L-Arginino)succinate. Reaction R01954. No gene is listed for this step.
5. N-(L-Arginino)succinate => L-Arginine. Reaction R01086. No gene is listed for this step.
6. L-Arginine => CO2 + Ammonia. Reaction R13308. No gene is listed for this step.

Further reactions:
Ammonia <=> Carbamoyl phosphate. ATP + Ammonia + HCO3- <=> ADP + Carbamoyl phosphate + H2O (R00150, EC 2.7.2.2). Catalysed by carbamate kinase: M7W_1182, M7W_2225.
L-Glutamate <=> Ammonia. L-Glutamate + NADP+ + H2O <=> 2-Oxoglutarate + Ammonia + NADPH + H+ (R00248, EC 1.4.1.4). Catalysed by glutamate dehydrogenase (NADP+): M7W_1144.
L-Arginine <=> L-Citrulline. L-Arginine + H2O <=> L-Citrulline + Ammonia (R00552, EC 3.5.3.6). Catalysed by arginine deiminase: M7W_1180.
L-Glutamine => Ammonia. L-Glutamine + H2O <=> L-Glutamate + Ammonia (R00256, EC 3.5.1.2, 6.3.5.5). Catalysed by glutaminase: M7W_1958; carbamoyl-phosphate synthase large subunit: M7W_1861; carbamoyl-phosphate synthase small subunit: M7W_1860; phosphoribosylformylglycinamidine synthase subunit PurQ / glutaminase: M7W_1707.
2-Oxoglutarate => L-Glutamate. L-Alanine + 2-Oxoglutarate <=> Pyruvate + L-Glutamate (R00258, EC 2.6.1.2). Catalysed by alanine-synthesizing transaminase: M7W_1679.

The pathway described above: Arginine biosynthesis - Enterococcus faecium ATCC 8459 = NRRL B-2354
KEGG pathway efm00220
Class: Metabolism > Amino acid metabolism
